SRR9220657.asm1 (Gibbons-Lab/2021_microbiome_course_data): Lysine metabolism
Organism: an organism or community that the file does not name
11 reactions and 11 genes.
The model file names no subsystems; reactions are grouped by the subsystem or pathway that their identifiers have in BiGG, VMH, KEGG or MetaCyc, so a group may be only a fragment of its pathway.

1. 5-aminopentanoate:2-oxoglutarate aminotransferase, EC 2.6.1.48
   5-Aminopentanoate + 2-Oxoglutarate ⇌ L-Glutamate + 5-Oxopentanoate  (cytosol)
   Genes: k141_88_336

2. Glutarate-semialdehyde:NAD+ oxidoreductase, EC 1.2.1.20
   H2O + NAD+ + 5-Oxopentanoate ⇌ Glutarate + 2 H+ + NADH  (cytosol)
   Genes: k141_85_22 or k141_88_337

3. Glutaryl-CoA synthetase, EC 6.2.1.6
   ATP + CoA + Glutarate → ADP + Glutaryl-CoA mitochondria + Phosphate  (cytosol)
   Genes: k141_42_24

4. Glutaryl CoAdihydrolipoamide S succinyltransferase, EC 2.3.1.61
   S-Glutaryldihydrolipoamide + CoA ⇌ Dihydrolipoamide + Glutaryl-CoA mitochondria  (cytosol)
   Genes: k141_42_26 or k141_42_27

5. Glutaryl-CoA dehydrogenase (citosol), EC 1.3.8.6, 1.3.99.7
   FAD + Glutaryl-CoA mitochondria + H+ → Crotonoyl-CoA + CO2 + FADH2  (cytosol)
   Genes: k141_165_6

6. Glutarate hydroxylase
   2-Oxoglutarate + Glutarate + O2 → (S)-2-Hydroxyglutarate + CO2 + Succinate  (cytosol)
   Genes: k141_88_339

7. Lysine racemase, EC 5.1.1.5, 5.1.1.9
   L-Lysine ⇌ D-Lysine  (cytosol)
   Genes: k141_94_47

8. D Amino acid dehydrogenase
   FAD + H2O + D-Lysine → 6-Amino-2-oxohexanoate + FADH2 + Ammonium  (cytosol)
   Genes: k141_59_55

9. D Lysine2 oxoglutarate aminotransferase
   2-Oxoglutarate + D-Lysine ⇌ 6-Amino-2-oxohexanoate + D-Glutamate  (cytosol)
   Genes: k141_94_48

10. D Lysinepyruvate aminotransferase
   D-Lysine + Pyruvate ⇌ 6-Amino-2-oxohexanoate + D-Alanine  (cytosol)
   Genes: k141_94_48

11. 2 Oxoadipatelipoamde 2 oxidoreductase decarboxylating and acceptor succinylating, EC 1.2.4.2
   2 Oxoadipate + H+ + Lipoamide → S-Glutaryldihydrolipoamide + CO2  (cytosol)
   Genes: k141_42_26